Transport, extracellular in Homo sapiens (part 2 of 8)
Subsystem of Th2_SpecificModel_matlab (HelikarLab/COMO), a genome-scale metabolic model of Homo sapiens. It holds 1088 reactions and 108 genes.

- Aflatoxin B1 [extracellular] <=> Aflatoxin B1 [cytoplasm]. Xenobiotic transport, no gene assigned. unknown mechanism, related cyp P450 metabolism reactions NJ
- 3Alpha-Hydroxy-5Beta-Androstan-17-One 3-Glucosiduronic Acid [cytoplasm] + ATP [cytoplasm] + H2O [cytoplasm] => ADP [cytoplasm] + 3Alpha-Hydroxy-5Beta-Androstan-17-One 3-Glucosiduronic Acid [extracellular] + H+ [cytoplasm] + Orthophosphate [cytoplasm]. Glucuronidated compound transport (EC 2.6.1.44), encoded by ABCC1. for MDR transport NJ
- S-Adenosyl-L-Homocysteine [extracellular] <=> S-Adenosyl-L-Homocysteine [cytoplasm]. Transport of S-adenosyl-L-homocysteine, no gene assigned.
- 5-Amino-1-(5-Phospho-D-Ribosyl)Imidazole-4-Carboxamide [extracellular] <=> 5-Amino-1-(5-Phospho-D-Ribosyl)Imidazole-4-Carboxamide [cytoplasm]. Transport of 5-amino-1-(5-phospho-D-ribosyl)imidazole-4-carboxamide(2-), no gene assigned.
- D-Alanyl-D-Alanine + H2O <=> 2 L-Alanine in the cytoplasm. Hydrolysis of Alanylalanine, encoded by CNDP1 or CNDP2. PMID 12473676. Dipeptides and tripeptides enter the brush border of the intestinal mucosal cells, where they are hydrolyzed to free amino acids, which are then transported into hepatic portal vein. Peptides entering by transcellular or paracellular mechanisms elicit allergic reactions to food (Robert K. Murray, David A. Bender, Kathleen M. Botham, Peter J. kennelly, Victor W. Rodwell, P. Anthony Weil (2009) 28th edition, Harpers illustrated biochemistry,Mc Graw Hill, page 462). formation and hydrolysis of diglycine is a reversible process (David L. Nelson, Michael M. Cox, Lehniniger principles of biochemistr
- L-Alanine [cytoplasm] + L-Asparagine [extracellular] + Sodium [extracellular] => L-Alanine [extracellular] + L-Asparagine [cytoplasm] + Sodium [cytoplasm]. L-alanine/L-asparagine Na-dependent exchange (Asn-L in), encoded by SLC1A5. PMID 14530974. SAB  see Kanai and Hediger 2004 (2003), PMID 14530974
- L-Alanine [extracellular] + L-Asparagine [cytoplasm] + Sodium [extracellular] => L-Alanine [cytoplasm] + L-Asparagine [extracellular] + Sodium [cytoplasm]. L-alanine/L-asparagine Na-dependent exchange (Ala-L in), encoded by SLC1A5. PMID 14530974. SAB  see Kanai and Hediger 2004 (2003), PMID 14530974
- L-Alanine [cytoplasm] + L-Cysteine [extracellular] + Sodium [extracellular] => L-Alanine [extracellular] + L-Cysteine [cytoplasm] + Sodium [cytoplasm]. L-alanine/L-cysteine Na-dependent exchange (Cys-L in), encoded by SLC1A4 or SLC1A5. PMID 14530974. SAB  see Kanai and Hediger 2004 (2003), PMID 14530974
- L-Alanine [extracellular] + L-Cysteine [cytoplasm] + Sodium [extracellular] => L-Alanine [cytoplasm] + L-Cysteine [extracellular] + Sodium [cytoplasm]. L-alanine/L-cysteine Na-dependent exchange (Ala-L in), encoded by SLC1A4 or SLC1A5. PMID 14530974. SAB  see Kanai and Hediger 2004 (2003), PMID 14530974
- L-Alanine [cytoplasm] + L-Glutamine [extracellular] + Sodium [extracellular] => L-Alanine [extracellular] + L-Glutamine [cytoplasm] + Sodium [cytoplasm]. L-alanine/L-glutamine Na-dependent exchange (Gln-L in), encoded by SLC1A5. PMID 14530974. SAB  see Kanai and Hediger 2004 (2003), PMID 14530974
- L-Alanine [extracellular] + L-Glutamine [cytoplasm] + Sodium [extracellular] => L-Alanine [cytoplasm] + L-Glutamine [extracellular] + Sodium [cytoplasm]. L-alanine/L-glutamine Na-dependent exchange (Ala-L in), encoded by SLC1A5. PMID 14530974. SAB  see Kanai and Hediger 2004 (2003), PMID 14530974
- L-Alanine [cytoplasm] + Sodium [extracellular] + L-Serine [extracellular] => L-Alanine [extracellular] + Sodium [cytoplasm] + L-Serine [cytoplasm]. L-alanine/L-serine Na-dependent exchange (Ser-L in), encoded by SLC1A4 or SLC1A5. PMID 14530974. SAB  see Kanai and Hediger 2004 (2003), PMID 14530974
- L-Alanine [extracellular] + Sodium [extracellular] + L-Serine [cytoplasm] => L-Alanine [cytoplasm] + Sodium [cytoplasm] + L-Serine [extracellular]. L-alanine/L-serine Na-dependent exchange (Ala-L in), encoded by SLC1A4 or SLC1A5. PMID 14530974. SAB  see Kanai and Hediger 2004 (2003), PMID 14530974
- L-Alanine [cytoplasm] + Sodium [extracellular] + L-Threonine [extracellular] => L-Alanine [extracellular] + Sodium [cytoplasm] + L-Threonine [cytoplasm]. L-alanine/L-threonine Na-dependent exchange (Thr-L in), encoded by SLC1A4 or SLC1A5. PMID 14530974. SAB  see Kanai and Hediger 2004 (2003), PMID 14530974
- L-Alanine [extracellular] + Sodium [extracellular] => L-Alanine [cytoplasm] + Sodium [cytoplasm]. Alanine-Sodium symporter, encoded by SLC38A2 or SLC7A2 or SLC6A14 or SLC7A1 or SLC38A1 or SLC38A4 or SLC7A3 or ((SLC6A19) and (CLTRN)) or ((SLC6A19) and (ACE2)). tv Mendz pg. 201 Reversibility is unclear.
- L-Alanine [extracellular] + Sodium [extracellular] + L-Threonine [cytoplasm] => L-Alanine [cytoplasm] + Sodium [cytoplasm] + L-Threonine [extracellular]. L-alanine/L-threonine Na-dependent exchange (Ala-L in), encoded by SLC1A4 or SLC1A5. PMID 14530974. SAB  see Kanai and Hediger 2004 (2003), PMID 14530974
- L-Asparagine [cytoplasm] + Sodium [extracellular] + L-Threonine [extracellular] => L-Asparagine [extracellular] + Sodium [cytoplasm] + L-Threonine [cytoplasm]. L-threonine/L-asparagine Na-dependent exchange (Thr-L in), encoded by SLC1A5. PMID 14530974. SAB  see Kanai and Hediger 2004 (2003), PMID 14530974
- L-Asparagine [extracellular] + L-Cysteine [cytoplasm] + Sodium [extracellular] => L-Asparagine [cytoplasm] + L-Cysteine [extracellular] + Sodium [cytoplasm]. L-cysteine/L-asparagine Na-dependent exchange (Asn-L in), encoded by SLC1A5. PMID 14530974. SAB  see Kanai and Hediger 2004 (2003), PMID 14530974
- L-Asparagine [cytoplasm] + L-Cysteine [extracellular] + Sodium [extracellular] => L-Asparagine [extracellular] + L-Cysteine [cytoplasm] + Sodium [cytoplasm]. L-cysteine/L-asparagine Na-dependent exchange (Cys-L in), encoded by SLC1A5. PMID 14530974. SAB  see Kanai and Hediger 2004 (2003), PMID 14530974
- L-Asparagine [extracellular] + L-Glutamine [cytoplasm] + Sodium [extracellular] => L-Asparagine [cytoplasm] + L-Glutamine [extracellular] + Sodium [cytoplasm]. L-glutamine/L-asparagine Na-dependent exchange (Asn-L in), encoded by SLC1A5. PMID 14530974. SAB  see Kanai and Hediger 2004 (2003), PMID 14530974
- L-Asparagine [cytoplasm] + L-Glutamine [extracellular] + Sodium [extracellular] => L-Asparagine [extracellular] + L-Glutamine [cytoplasm] + Sodium [cytoplasm]. L-glutamine/L-asparagine Na-dependent exchange (Gln-L in), encoded by SLC1A5. PMID 14530974. SAB  see Kanai and Hediger 2004 (2003), PMID 14530974
- L-Asparagine [extracellular] + Sodium [extracellular] + L-Serine [cytoplasm] => L-Asparagine [cytoplasm] + Sodium [cytoplasm] + L-Serine [extracellular]. L-serine/L-asparagine Na-dependent exchange (Asn-L in), encoded by SLC1A5. PMID 14530974. SAB  see Kanai and Hediger 2004 (2003), PMID 14530974
- L-Asparagine [cytoplasm] + Sodium [extracellular] + L-Serine [extracellular] => L-Asparagine [extracellular] + Sodium [cytoplasm] + L-Serine [cytoplasm]. L-serine/L-asparagine Na-dependent exchange (Ser-L in), encoded by SLC1A5. PMID 14530974. SAB  see Kanai and Hediger 2004 (2003), PMID 14530974
- L-Asparagine [extracellular] + Sodium [extracellular] => L-Asparagine [cytoplasm] + Sodium [cytoplasm]. L-asparagine transport in via sodium symport, encoded by SLC38A1 or SLC6A14 or SLC38A2 or SLC38A4 or ((SLC6A19) and (CLTRN)) or ((SLC6A19) and (ACE2)).
- L-Asparagine [extracellular] + Sodium [extracellular] + L-Threonine [cytoplasm] => L-Asparagine [cytoplasm] + Sodium [cytoplasm] + L-Threonine [extracellular]. L-threonine/L-asparagine Na-dependent exchange (Asn-L in), encoded by SLC1A5. PMID 14530974. SAB  see Kanai and Hediger 2004 (2003), PMID 14530974
- L-Cysteine [cytoplasm] + Sodium [extracellular] + L-Threonine [extracellular] => L-Cysteine [extracellular] + Sodium [cytoplasm] + L-Threonine [cytoplasm]. L-cysteine/L-threonine Na-dependent exchange (Thr-L in), encoded by SLC1A4 or SLC1A5. PMID 14530974. SAB  see Kanai and Hediger 2004 (2003), PMID 14530974
- L-Cysteine [extracellular] + L-Glutamine [cytoplasm] + Sodium [extracellular] => L-Cysteine [cytoplasm] + L-Glutamine [extracellular] + Sodium [cytoplasm]. L-cysteine/L-glutamine Na-dependent exchange (Cys-L in), encoded by SLC1A5. PMID 14530974. SAB  see Kanai and Hediger 2004 (2003), PMID 14530974
- L-Cysteine [cytoplasm] + L-Glutamine [extracellular] + Sodium [extracellular] => L-Cysteine [extracellular] + L-Glutamine [cytoplasm] + Sodium [cytoplasm]. L-cysteine/L-glutamine Na-dependent exchange (Gln-L in), encoded by SLC1A5. PMID 14530974. SAB  see Kanai and Hediger 2004 (2003), PMID 14530974
- L-Cysteine [extracellular] + Sodium [extracellular] + L-Serine [cytoplasm] => L-Cysteine [cytoplasm] + Sodium [cytoplasm] + L-Serine [extracellular]. L-serine/L-cysteine Na-dependent exchange (Cys-L in), encoded by SLC1A4 or SLC1A5. PMID 14530974. SAB  see Kanai and Hediger 2004 (2003), PMID 14530974
- L-Cysteine [cytoplasm] + Sodium [extracellular] + L-Serine [extracellular] => L-Cysteine [extracellular] + Sodium [cytoplasm] + L-Serine [cytoplasm]. L-serine/L-cysteine Na-dependent exchange (Ser-L in), encoded by SLC1A4 or SLC1A5. PMID 14530974. SAB  see Kanai and Hediger 2004 (2003), PMID 14530974
- L-Cysteine [extracellular] + Sodium [extracellular] => L-Cysteine [cytoplasm] + Sodium [cytoplasm]. L-cysteine reversible transport via sodium symport, encoded by SLC6A14 or SLC38A2 or ((SLC6A19) and (CLTRN)) or ((SLC6A19) and (ACE2)).
- L-Cysteine [extracellular] + Sodium [extracellular] + L-Threonine [cytoplasm] => L-Cysteine [cytoplasm] + Sodium [cytoplasm] + L-Threonine [extracellular]. L-cysteine/L-threonine Na-dependent exchange (Cys-L in), encoded by SLC1A4 or SLC1A5. PMID 14530974. SAB  see Kanai and Hediger 2004 (2003), PMID 14530974
- L-Glutamine [cytoplasm] + Sodium [extracellular] + L-Threonine [extracellular] => L-Glutamine [extracellular] + Sodium [cytoplasm] + L-Threonine [cytoplasm]. L-threonine/L-glutamine Na-dependent exchange (Thr-L in), encoded by SLC1A5. PMID 14530974. SAB  see Kanai and Hediger 2004 (2003), PMID 14530974
- L-Glutamine [extracellular] + Sodium [extracellular] + L-Serine [cytoplasm] => L-Glutamine [cytoplasm] + Sodium [cytoplasm] + L-Serine [extracellular]. L-serine/L-glutamine Na-dependent exchange (Gln-L in), encoded by SLC1A5. PMID 14530974. SAB  see Kanai and Hediger 2004 (2003), PMID 14530974
- L-Glutamine [cytoplasm] + Sodium [extracellular] + L-Serine [extracellular] => L-Glutamine [extracellular] + Sodium [cytoplasm] + L-Serine [cytoplasm]. L-serine/L-glutamine Na-dependent exchange (Ser-L in), encoded by SLC1A5. PMID 14530974. SAB  see Kanai and Hediger 2004 (2003), PMID 14530974
- L-Glutamine [extracellular] + Sodium [extracellular] => L-Glutamine [cytoplasm] + Sodium [cytoplasm]. L-glutamine reversible transport via sodium symport, encoded by SLC38A1 or SLC6A14 or SLC38A2 or SLC38A4 or ((SLC6A19) and (CLTRN)) or ((SLC6A19) and (ACE2)).
- L-Glutamine [extracellular] + Sodium [extracellular] + L-Threonine [cytoplasm] => L-Glutamine [cytoplasm] + Sodium [cytoplasm] + L-Threonine [extracellular]. L-threonine/L-glutamine Na-dependent exchange (Gln-L in), encoded by SLC1A5. PMID 14530974. SAB  see Kanai and Hediger 2004 (2003), PMID 14530974
- Sodium [extracellular] + L-Serine [cytoplasm] + L-Threonine [extracellular] => Sodium [cytoplasm] + L-Serine [extracellular] + L-Threonine [cytoplasm]. L-serine/L-threonine Na-dependent exchange (Thr-L in), encoded by SLC1A4 or SLC1A5. PMID 14530974. SAB  see Kanai and Hediger 2004 (2003), PMID 14530974
- Sodium [extracellular] + L-Serine [extracellular] => Sodium [cytoplasm] + L-Serine [cytoplasm]. L-serine via sodium symport, encoded by SLC38A1 or SLC6A14 or SLC38A2 or SLC38A4 or ((SLC6A19) and (CLTRN)) or ((SLC6A19) and (ACE2)).
- Sodium [extracellular] + L-Serine [extracellular] + L-Threonine [cytoplasm] => Sodium [cytoplasm] + L-Serine [cytoplasm] + L-Threonine [extracellular]. L-serine/L-threonine Na-dependent exchange (Ser-L in), encoded by SLC1A4 or SLC1A5. PMID 14530974. SAB  see Kanai and Hediger 2004 (2003), PMID 14530974
- Sodium [extracellular] + L-Threonine [extracellular] => Sodium [cytoplasm] + L-Threonine [cytoplasm]. L-threonine  via sodium symport, encoded by SLC6A14 or SLC38A1 or SLC38A2 or ((SLC6A19) and (CLTRN)) or ((SLC6A19) and (ACE2)).
- D-Alanine [cytoplasm] => D-Alanine [extracellular]. ALA-DTDe, no gene assigned. no specific transporter for exit of D-alanine could be found, so diffusion mechanism is assumed.
- Aldosterone [cytoplasm] <=> Aldosterone [extracellular]. Aldosterone transport, no gene assigned. specific mechanism not known NJ
- Allantoin [cytoplasm] <=> Allantoin [extracellular]. ALLTNt, no gene assigned. no evidence for such reaction, diffusion assumed.
- S-Adenosylmethioninamine [cytoplasm] <=> S-Adenosylmethioninamine [extracellular]. Assumed Passive Diffusion into Extracellular Space, no gene assigned. This is a clear indication for a competitive mode of interaction suggesting that SAM is accepted as transport substrate and hence may use equilibrative nucleoside carrier systems to cross the BBB.
- S-Adenosyl-L-Methionine [cytoplasm] <=> S-Adenosyl-L-Methionine [extracellular]. Transport of S-Adenosyl-L-Methionine, Paracellular Transport, no gene assigned. This low cell accumulation supports the finding of paracellular transport as the only mode of cell membrane transport. Increased hepatocellular protection for SAMe may be accomplished by converting SAMe to a more lipid-soluble prodrug.
- 19-Hydroxyandrost-4-Ene-3,17-Dione [cytoplasm] <=> 19-Hydroxyandrost-4-Ene-3,17-Dione [extracellular]. Secretion of 19-Hydroxyandrost-4-Ene-3, 17-Dione, no gene assigned. no evidence for such reaction,diffusion is assumed.
- Androsterone 3-Glucosiduronic Acid [cytoplasm] + ATP [cytoplasm] + H2O [cytoplasm] => ADP [cytoplasm] + Androsterone 3-Glucosiduronic Acid [extracellular] + H+ [cytoplasm] + Orthophosphate [cytoplasm]. Glucuronidated compound transport (EC 3.2.1.1), encoded by ABCC1. for MDR transport mechanism NJ
- Androsterone [extracellular] <=> Androsterone [cytoplasm]. Androsterone transport, no gene assigned. PMID 12770731. specific mechanism not known, proton dependence for trans-mit transport has been suggested, however directionality and stoichiometry has not yet been elucidated. see PMID: 12770731 and others NJ
- Anthranilate [extracellular] <=> Anthranilate [cytoplasm]. Transport of anthranilate, no gene assigned.
- Antipyrine [extracellular] <=> Antipyrine [cytoplasm]. Xenobiotic transport, no gene assigned. unknown mechanism, related cyp P450 metabolism reactions NJ
- Alpha-Pinene Oxide [extracellular] <=> Alpha-Pinene Oxide [cytoplasm]. Xenobiotic transport, no gene assigned. unknown mechanism, xenobiotic transport (original and metabolized) NJ
- (+)-Alpha-Pinene [extracellular] <=> (+)-Alpha-Pinene [cytoplasm]. Xenobiotic transport, no gene assigned. unknown mechanism, xenobiotic transport (original and metabolized) NJ
- Aquacob(III)Alamin [extracellular] => Aquacob(III)Alamin [cytoplasm]. Aquacob(III)alamin uptake, no gene assigned. IT Cobalamin is normally bound to a transcobalami (I-III). Uptake is normally via endocytoces (via lysosome). It is thought that the accobal is release from lysosome in unbounded form but references  are contradictory.
- L-Arabinose [extracellular] <=> L-Arabinose [cytoplasm]. L arabinoase extracellular transport, no gene assigned.
- D-Arginine [extracellular] <=> D-Arginine [cytoplasm]. Transport of D-Arginine, Extracellular, no gene assigned. no evidence found for specific transporter
- L-Arginosuccinic Acid [cytoplasm] => L-Arginosuccinic Acid [extracellular]. Transport of L-Arginosuccinic Acid, no gene assigned.
- L-Arginine [extracellular] <=> L-Arginine [cytoplasm]. ARGtD, encoded by SLC7A1 or SLC7A2 or SLC7A3. taken from RBC model
- L-Ascorbate [extracellular] <=> L-Ascorbate [cytoplasm]. L-ascorbate transport via facilitated diffusion, no gene assigned.
- D-Aspartate [cytoplasm] <=> D-Aspartate [extracellular]. D-aspartate transport, extracellular, no gene assigned. D-aspartate may exit by diffusion or require specific transporters.
- Alpha-Tocotrienol [extracellular] => Alpha-Tocotrienol [cytoplasm]. Alpha-tocotrienol (Vit. E) transport (EC 3.6.3.14), no gene assigned.
- N-Carbamoyl-Beta-Alaninate [extracellular] + H+ [extracellular] <=> N-Carbamoyl-Beta-Alaninate [cytoplasm] + H+ [cytoplasm]. Transport of 3-Ureidopropionate, no gene assigned.
- N-Carbamoyl-Beta-Alaninate [extracellular] + Chloride [extracellular] + 2 Sodium [extracellular] <=> N-Carbamoyl-Beta-Alaninate [cytoplasm] + Chloride [cytoplasm] + 2 Sodium [cytoplasm]. Transport of 3-Ureidopropionate, no gene assigned.
- N-Carbamoyl-Beta-Alaninate [extracellular] <=> N-Carbamoyl-Beta-Alaninate [cytoplasm]. Transport of 3-Ureidopropionate, no gene assigned.
- Malonate [cytoplasm] + Chloride [extracellular] <=> Malonate [extracellular] + Chloride [cytoplasm]. Malonate Transport, Antiport with Chloride, no gene assigned. Competitive inhibition of malonate uptake by eosin and inorganic anions, strongly implies that a common route exists for both inorganic anions and organic dianions, namely the anion-exchange Band 3 protein. 14C-Malonate which is nonmetabolized in the erythrocyte, could be a useful probe for monitoring anion-exchange in reconstituted Band 3 systems.
- Malonate [cytoplasm] + Bicarbonate [extracellular] <=> Malonate [extracellular] + Bicarbonate [cytoplasm]. Malonate Transport, Antiport with Bicarbonate, no gene assigned. Competitive inhibition of malonate uptake by eosin and inorganic anions, strongly implies that a common route exists for both inorganic anions and organic dianions, namely the anion-exchange Band 3 protein. 14C-Malonate which is nonmetabolized in the erythrocyte, could be a useful probe for monitoring anion-exchange in reconstituted Band 3 systems.
- Malonate [cytoplasm] <=> Malonate [extracellular]. HMR 7903, no gene assigned.
- 2 Bicarbonate [extracellular] + Sodium [extracellular] <=> 2 Bicarbonate [cytoplasm] + Sodium [cytoplasm]. Bicarbonate transport (Na/HCO3 1:2 cotransport), encoded by SLC4A5 or SLC4A4.
- 3 Bicarbonate [extracellular] + Sodium [extracellular] <=> 3 Bicarbonate [cytoplasm] + Sodium [cytoplasm]. Bicarbonate transport (Na/HCO3 1:3 cotransport), encoded by SLC4A5 or SLC4A4. Na/hco3 co-transporter, expressed at the basolateral side, meant for uptake of hco3, expressed highly in the intestine (NBC1).
- Deoxycholate [cytoplasm] + Bicarbonate [extracellular] <=> Deoxycholate [extracellular] + Bicarbonate [cytoplasm]. Transport of Deoxycholate, Antiport with Bicarbonate, no gene assigned. These data indicate that oatp-mediated taurocholate transport is Na+-independent, saturable, and accompanied by HCO3- exchange. We conclude that organic anion/base exchange is an important, potentially regulatable component of oatp function.
- Bicarbonate [extracellular] + Taurodeoxycholic Acid [cytoplasm] <=> Bicarbonate [cytoplasm] + Taurodeoxycholic Acid [extracellular]. Transport of Taurodeoxycholate, Antiport with Bicarbonate, no gene assigned. These data indicate that oatp-mediated taurocholate transport is Na+-independent, saturable, and accompanied by HCO3- exchange. We conclude that organic anion/base exchange is an important, potentially regulatable component of oatp function.
- 5Beta-Cholestane-3Alpha,7Alpha,12Alpha,24S,25-Pentol [cytoplasm] + Bicarbonate [extracellular] <=> 5Beta-Cholestane-3Alpha,7Alpha,12Alpha,24S,25-Pentol [extracellular] + Bicarbonate [cytoplasm]. Transport of 5Beta-Cholestane-3Alpha, 7Alpha, 12Alpha, 24S, 25-Pentol, Atiport with Bicarbonate, no gene assigned. These data indicate that oatp-mediated taurocholate transport is Na+-independent, saturable, and accompanied by HCO3- exchange. We conclude that organic anion/base exchange is an important, potentially regulatable component of oatp function.
- Bicarbonate [extracellular] + Sodium [extracellular] <=> Bicarbonate [cytoplasm] + Sodium [cytoplasm]. Bicarbonate transport (Na/HCO3 cotransport), encoded by SLC4A7.
- Bicarbonate [extracellular] + Phosphoenolpyruvate [cytoplasm] <=> Bicarbonate [cytoplasm] + Phosphoenolpyruvate [extracellular]. Transport of Phosphoenolpyruvate, no gene assigned.
- Bicarbonate [cytoplasm] + Prostaglandin H2 [extracellular] <=> Bicarbonate [extracellular] + Prostaglandin H2 [cytoplasm]. Prostaglandin H2 transport, no gene assigned.
- Bicarbonate [cytoplasm] + Prostaglandin I2 [extracellular] <=> Bicarbonate [extracellular] + Prostaglandin I2 [cytoplasm]. Prostaglandin I2 transport, no gene assigned.
- Bicarbonate [extracellular] + 2 Sodium [extracellular] => Bicarbonate [cytoplasm] + 2 Sodium [cytoplasm]. r1538, encoded by SLC4A5.
- Prostaglandin I2 <=> 15-Keto-Prostaglandin F2A in the cytoplasm. Formation of Prostaglandin I2, no gene assigned. smiley solution for gap filling. Removed water from reactant side for mass balance.
- 15-Keto-Prostaglandin F2A [cytoplasm] + (S)-Lactate [extracellular] <=> 15-Keto-Prostaglandin F2A [extracellular] + (S)-Lactate [cytoplasm]. Transport of 15-Keto-Prostaglandin F2A, Lactate Antiport, no gene assigned.
- Prostaglandin-A2 [cytoplasm] + (S)-Lactate [extracellular] <=> Prostaglandin-A2 [extracellular] + (S)-Lactate [cytoplasm]. Transport of Prostaglandin A2, Lactate Antiport, no gene assigned.
- Prostaglandin J2 [cytoplasm] + (S)-Lactate [extracellular] <=> Prostaglandin J2 [extracellular] + (S)-Lactate [cytoplasm]. Transport of Prostaglandin J2, Lactate Antiport, no gene assigned.
- Prostaglandin J2 [cytoplasm] <=> Prostaglandin J2 [extracellular]. Transport of Prostaglandin J2, Diffusion, no gene assigned. no evidence for such reaction,diffusion is assumed.
- Prostaglandin-E3 [cytoplasm] + (S)-Lactate [extracellular] <=> Prostaglandin-E3 [extracellular] + (S)-Lactate [cytoplasm]. Transport of Prostaglandin E3, Lactate Antiport, no gene assigned.
- 6-Oxo-Prostaglandin F1Alpha [cytoplasm] + (S)-Lactate [extracellular] <=> 6-Oxo-Prostaglandin F1Alpha [extracellular] + (S)-Lactate [cytoplasm]. Transport of 6-Oxo-Prostaglandin F1Alpha, Lactate Antiport, no gene assigned.
- 15-Deoxy-Pgd2 [cytoplasm] + (S)-Lactate [extracellular] <=> 15-Deoxy-Pgd2 [extracellular] + (S)-Lactate [cytoplasm]. Transport of 15-Deoxy-Pgd2, Antiport with Lactate, no gene assigned.
- H+ [extracellular] + (S)-Lactate [extracellular] <=> H+ [cytoplasm] + (S)-Lactate [cytoplasm]. L lactate reversible transport via proton symport, encoded by SLC16A7 or SLC16A8 or SLC16A1 or SLC16A3 or BSG.
- Acetoacetate [cytoplasm] + (S)-Lactate [extracellular] <=> Acetoacetate [extracellular] + (S)-Lactate [cytoplasm]. Major Facilitator(MFS) TCDB:2.A.1.13.1, encoded by SLC16A1.
- Acetoacetate [extracellular] + H+ [extracellular] <=> Acetoacetate [cytoplasm] + H+ [cytoplasm]. Acetoacetate transport via proton symport, encoded by SLC16A1 or SLC16A7. originally named AACTP NCD
- Acetoacetate [cytoplasm] + Pyruvate [extracellular] <=> Acetoacetate [extracellular] + Pyruvate [cytoplasm]. Major Facilitator(MFS) TCDB:2.A.1.13.1, encoded by SLC16A1.
- Acetate [extracellular] + Acetoacetate [cytoplasm] <=> Acetate [cytoplasm] + Acetoacetate [extracellular]. Major Facilitator(MFS) TCDB:2.A.1.13.1, encoded by SLC16A1.
- Acetate [extracellular] + H+ [extracellular] <=> Acetate [cytoplasm] + H+ [cytoplasm]. Acetate reversible transport via proton symport, no gene assigned.
- 2-Hydroxybutyrate [cytoplasm] + Acetate [extracellular] <=> 2-Hydroxybutyrate [extracellular] + Acetate [cytoplasm]. Major Facilitator(MFS) TCDB:2.A.1.13.1, encoded by SLC16A1.
- 2-Hydroxybutyrate [extracellular] + H+ [extracellular] <=> 2-Hydroxybutyrate [cytoplasm] + H+ [cytoplasm]. 2 hydroxybutyrate cotransport with proton, encoded by SLC16A3 or SLC16A7 or SLC16A1.
- 2-Hydroxybutyrate [extracellular] + Acetoacetate [cytoplasm] <=> 2-Hydroxybutyrate [cytoplasm] + Acetoacetate [extracellular]. Major Facilitator(MFS) TCDB:2.A.1.13.1, encoded by SLC16A1.
- 2-Hydroxybutyrate [cytoplasm] + Pyruvate [extracellular] <=> 2-Hydroxybutyrate [extracellular] + Pyruvate [cytoplasm]. Major Facilitator(MFS) TCDB:2.A.1.13.1, encoded by SLC16A1.
- 2-Hydroxybutyrate [cytoplasm] + Formate [extracellular] <=> 2-Hydroxybutyrate [extracellular] + Formate [cytoplasm]. Major Facilitator(MFS) TCDB:2.A.1.13.1, encoded by SLC16A1.
- 2-Hydroxybutyrate [cytoplasm] + Propionate [extracellular] <=> 2-Hydroxybutyrate [extracellular] + Propionate [cytoplasm]. Major Facilitator(MFS) TCDB:2.A.1.13.1, encoded by SLC16A1.
- 2-Hydroxybutyrate [cytoplasm] + (S)-Lactate [extracellular] <=> 2-Hydroxybutyrate [extracellular] + (S)-Lactate [cytoplasm]. Major Facilitator(MFS) TCDB:2.A.1.13.1, encoded by SLC16A1.
- 2-Hydroxybutyrate [cytoplasm] + Butyrate [extracellular] <=> 2-Hydroxybutyrate [extracellular] + Butyrate [cytoplasm]. Major Facilitator(MFS) TCDB:2.A.1.13.1, encoded by SLC16A1.
- 2-Hydroxybutyrate [cytoplasm] + All-Trans-Retinoate [extracellular] <=> 2-Hydroxybutyrate [extracellular] + All-Trans-Retinoate [cytoplasm]. Major Facilitator(MFS) TCDB:2.A.1.13.1, encoded by SLC16A1.
- 2-Hydroxybutyrate [cytoplasm] + 2-Oxoglutarate [extracellular] <=> 2-Hydroxybutyrate [extracellular] + 2-Oxoglutarate [cytoplasm]. Major Facilitator(MFS) TCDB:2.A.1.13.1, encoded by SLC16A1.
- 2-Hydroxybutyrate [cytoplasm] + (R)-3-Hydroxybutyrate [extracellular] <=> 2-Hydroxybutyrate [extracellular] + (R)-3-Hydroxybutyrate [cytoplasm]. Major Facilitator(MFS) TCDB:2.A.1.13.1, encoded by SLC16A1.
- (R)-3-Hydroxybutyrate [extracellular] + H+ [extracellular] <=> (R)-3-Hydroxybutyrate [cytoplasm] + H+ [cytoplasm]. (R)-3-Hydroxybutanoate transport via H+ symport, no gene assigned.
- (R)-3-Hydroxybutyrate [cytoplasm] + Pyruvate [extracellular] <=> (R)-3-Hydroxybutyrate [extracellular] + Pyruvate [cytoplasm]. Major Facilitator(MFS) TCDB:2.A.1.13.1, encoded by SLC16A1.
- 2-Oxoglutarate [extracellular] + (R)-3-Hydroxybutyrate [cytoplasm] <=> 2-Oxoglutarate [cytoplasm] + (R)-3-Hydroxybutyrate [extracellular]. Major Facilitator(MFS) TCDB:2.A.1.13.1, encoded by SLC16A1.
- 2-Oxoadipate [cytoplasm] + 2-Oxoglutarate [extracellular] <=> 2-Oxoadipate [extracellular] + 2-Oxoglutarate [cytoplasm]. Transport of 2-Oxoadipate by Alpha-Ketoglutarate Antiport, no gene assigned. similar transport mechanism for mitochondrial transport of 2-oxoadipate, EntrezGene ID: 89874
- 2-Oxoglutarate [cytoplasm] + Pyruvate [extracellular] <=> 2-Oxoglutarate [extracellular] + Pyruvate [cytoplasm]. Major Facilitator(MFS) TCDB:2.A.1.13.1, encoded by SLC16A1.
- 2-Oxoglutarate [extracellular] + Sodium [extracellular] => 2-Oxoglutarate [cytoplasm] + Sodium [cytoplasm]. TCDB:2.A.29.2.4 TCDB:2.A.29.16.1, encoded by SLC25A19 or SLC25A21.
- Acetate [cytoplasm] + 2-Oxoglutarate [extracellular] <=> Acetate [extracellular] + 2-Oxoglutarate [cytoplasm]. Major Facilitator(MFS) TCDB:2.A.1.13.1, encoded by SLC16A1.
- Acetate [extracellular] + Sodium [extracellular] => Acetate [cytoplasm] + Sodium [cytoplasm]. Active transport, no gene assigned.
- Acetate [cytoplasm] + Pyruvate [extracellular] <=> Acetate [extracellular] + Pyruvate [cytoplasm]. Major Facilitator(MFS) TCDB:2.A.1.13.1, encoded by SLC16A1.
- Acetate [extracellular] + Formate [cytoplasm] <=> Acetate [cytoplasm] + Formate [extracellular]. Major Facilitator(MFS) TCDB:2.A.1.13.1, encoded by SLC16A1.
- Acetate [extracellular] + Propionate [cytoplasm] <=> Acetate [cytoplasm] + Propionate [extracellular]. Major Facilitator(MFS) TCDB:2.A.1.13.1, encoded by SLC16A1.
- Acetate [extracellular] + (S)-Lactate [cytoplasm] <=> Acetate [cytoplasm] + (S)-Lactate [extracellular]. Major Facilitator(MFS) TCDB:2.A.1.13.1, encoded by SLC16A1.
- Acetate [extracellular] + Butyrate [cytoplasm] <=> Acetate [cytoplasm] + Butyrate [extracellular]. Major Facilitator(MFS) TCDB:2.A.1.13.1, encoded by SLC16A1.
- Acetate [extracellular] + All-Trans-Retinoate [cytoplasm] <=> Acetate [cytoplasm] + All-Trans-Retinoate [extracellular]. Major Facilitator(MFS) TCDB:2.A.1.13.1, encoded by SLC16A1.
- Acetate [extracellular] + (R)-3-Hydroxybutyrate [cytoplasm] <=> Acetate [cytoplasm] + (R)-3-Hydroxybutyrate [extracellular]. Major Facilitator(MFS) TCDB:2.A.1.13.1, encoded by SLC16A1.
- (R)-3-Hydroxybutyrate [cytoplasm] + Formate [extracellular] <=> (R)-3-Hydroxybutyrate [extracellular] + Formate [cytoplasm]. Major Facilitator(MFS) TCDB:2.A.1.13.1, encoded by SLC16A1.
- (R)-3-Hydroxybutyrate [cytoplasm] + Propionate [extracellular] <=> (R)-3-Hydroxybutyrate [extracellular] + Propionate [cytoplasm]. Major Facilitator(MFS) TCDB:2.A.1.13.1, encoded by SLC16A1.
- Acetoacetate [extracellular] + (R)-3-Hydroxybutyrate [cytoplasm] <=> Acetoacetate [cytoplasm] + (R)-3-Hydroxybutyrate [extracellular]. Major Facilitator(MFS) TCDB:2.A.1.13.1, encoded by SLC16A1.
- Acetoacetate [cytoplasm] + Formate [extracellular] <=> Acetoacetate [extracellular] + Formate [cytoplasm]. Major Facilitator(MFS) TCDB:2.A.1.13.1, encoded by SLC16A1.
- Acetoacetate [cytoplasm] + Propionate [extracellular] <=> Acetoacetate [extracellular] + Propionate [cytoplasm]. Major Facilitator(MFS) TCDB:2.A.1.13.1, encoded by SLC16A1.
- Acetoacetate [cytoplasm] + All-Trans-Retinoate [extracellular] <=> Acetoacetate [extracellular] + All-Trans-Retinoate [cytoplasm]. Major Facilitator(MFS) TCDB:2.A.1.13.1, encoded by SLC16A1.
- Acetoacetate [cytoplasm] + 2-Oxoglutarate [extracellular] <=> Acetoacetate [extracellular] + 2-Oxoglutarate [cytoplasm]. Major Facilitator(MFS) TCDB:2.A.1.13.1, encoded by SLC16A1.
- Acetoacetate [extracellular] + Butyrate [cytoplasm] <=> Acetoacetate [cytoplasm] + Butyrate [extracellular]. Major Facilitator(MFS) TCDB:2.A.1.13.1, encoded by SLC16A1.
- Butyrate [extracellular] + H+ [extracellular] <=> Butyrate [cytoplasm] + H+ [cytoplasm]. Butyrate transport via proton symport, reversible, encoded by SLC16A1.
- Butyrate [extracellular] <=> Butyrate [cytoplasm]. HMR_0155, encoded by SLC27A6 or FABP3 or SLC27A1 or CD36 or SLC27A3 or FABP2 or FABP1 or FABP7 or FABP5 or SLC27A4 or FABP6 or FABP4 or FABP12 or FABP9.
- Butyrate [cytoplasm] + Pyruvate [extracellular] <=> Butyrate [extracellular] + Pyruvate [cytoplasm]. Major Facilitator(MFS) TCDB:2.A.1.13.1, encoded by SLC16A1.
- 2-Oxoglutarate [extracellular] + Butyrate [cytoplasm] <=> 2-Oxoglutarate [cytoplasm] + Butyrate [extracellular]. Major Facilitator(MFS) TCDB:2.A.1.13.1, encoded by SLC16A1.
- 2-Oxoglutarate [extracellular] + Formate [cytoplasm] <=> 2-Oxoglutarate [cytoplasm] + Formate [extracellular]. Major Facilitator(MFS) TCDB:2.A.1.13.1, encoded by SLC16A1.
- 2-Oxoglutarate [extracellular] + Propionate [cytoplasm] <=> 2-Oxoglutarate [cytoplasm] + Propionate [extracellular]. Major Facilitator(MFS) TCDB:2.A.1.13.1, encoded by SLC16A1.
- 2-Oxoglutarate [extracellular] + (S)-Lactate [cytoplasm] <=> 2-Oxoglutarate [cytoplasm] + (S)-Lactate [extracellular]. Major Facilitator(MFS) TCDB:2.A.1.13.1, encoded by SLC16A1.
- 2-Oxoglutarate [extracellular] + All-Trans-Retinoate [cytoplasm] <=> 2-Oxoglutarate [cytoplasm] + All-Trans-Retinoate [extracellular]. Major Facilitator(MFS) TCDB:2.A.1.13.1, encoded by SLC16A1.
- Pyruvate [extracellular] + All-Trans-Retinoate [cytoplasm] <=> Pyruvate [cytoplasm] + All-Trans-Retinoate [extracellular]. Major Facilitator(MFS) TCDB:2.A.1.13.1, encoded by SLC16A1.
- H+ [extracellular] + Pyruvate [extracellular] <=> H+ [cytoplasm] + Pyruvate [cytoplasm]. PYRt2r, encoded by SLC16A3 or SLC16A7 or SLC16A1.
- Formate [cytoplasm] + Pyruvate [extracellular] <=> Formate [extracellular] + Pyruvate [cytoplasm]. Major Facilitator (Mfs) Tcdb:2.A.1.13.1, encoded by SLC16A1.
- Formate [extracellular] + Propionate [cytoplasm] <=> Formate [cytoplasm] + Propionate [extracellular]. Major Facilitator(MFS) TCDB:2.A.1.13.1, encoded by SLC16A1.
- Formate [extracellular] + (S)-Lactate [cytoplasm] <=> Formate [cytoplasm] + (S)-Lactate [extracellular]. Major Facilitator(MFS) TCDB:2.A.1.13.1, encoded by SLC16A1.
- Butyrate [cytoplasm] + Formate [extracellular] <=> Butyrate [extracellular] + Formate [cytoplasm]. Major Facilitator(MFS) TCDB:2.A.1.13.1, encoded by SLC16A1.
- Butyrate [cytoplasm] + Propionate [extracellular] <=> Butyrate [extracellular] + Propionate [cytoplasm]. Major Facilitator(MFS) TCDB:2.A.1.13.1, encoded by SLC16A1.
- Butyrate [cytoplasm] + (S)-Lactate [extracellular] <=> Butyrate [extracellular] + (S)-Lactate [cytoplasm]. Major Facilitator(MFS) TCDB:2.A.1.13.1, encoded by SLC16A1.
- Butyrate [extracellular] + All-Trans-Retinoate [cytoplasm] <=> Butyrate [cytoplasm] + All-Trans-Retinoate [extracellular]. Major Facilitator(MFS) TCDB:2.A.1.13.1, encoded by SLC16A1.
- (R)-3-Hydroxybutyrate [cytoplasm] + Butyrate [extracellular] <=> (R)-3-Hydroxybutyrate [extracellular] + Butyrate [cytoplasm]. Major Facilitator(MFS) TCDB:2.A.1.13.1, encoded by SLC16A1.
- (R)-3-Hydroxybutyrate [cytoplasm] + (S)-Lactate [extracellular] <=> (R)-3-Hydroxybutyrate [extracellular] + (S)-Lactate [cytoplasm]. Major Facilitator(MFS) TCDB:2.A.1.13.1, encoded by SLC16A1.
- (R)-3-Hydroxybutyrate [cytoplasm] + All-Trans-Retinoate [extracellular] <=> (R)-3-Hydroxybutyrate [extracellular] + All-Trans-Retinoate [cytoplasm]. Major Facilitator(MFS) TCDB:2.A.1.13.1, encoded by SLC16A1.
- Formate [extracellular] + All-Trans-Retinoate [cytoplasm] <=> Formate [cytoplasm] + All-Trans-Retinoate [extracellular]. Major Facilitator(MFS) TCDB:2.A.1.13.1, encoded by SLC16A1.
- Propionate [extracellular] + All-Trans-Retinoate [cytoplasm] <=> Propionate [cytoplasm] + All-Trans-Retinoate [extracellular]. Major Facilitator(MFS) TCDB:2.A.1.13.1, encoded by SLC16A1.
- Propionate [cytoplasm] + Pyruvate [extracellular] <=> Propionate [extracellular] + Pyruvate [cytoplasm]. Major Facilitator(MFS) TCDB:2.A.1.13.1, encoded by SLC16A1.
- Propionate [extracellular] => Propionate [cytoplasm]. PPAt, no gene assigned.
- (S)-Lactate [cytoplasm] + Propionate [extracellular] <=> (S)-Lactate [extracellular] + Propionate [cytoplasm]. Major Facilitator(MFS) TCDB:2.A.1.13.1, encoded by SLC16A1.
- (S)-Lactate [cytoplasm] + Pyruvate [extracellular] <=> (S)-Lactate [extracellular] + Pyruvate [cytoplasm]. Major Facilitator(MFS) TCDB:2.A.1.13.1, encoded by SLC16A1.
- (S)-Lactate [extracellular] + All-Trans-Retinoate [cytoplasm] <=> (S)-Lactate [cytoplasm] + All-Trans-Retinoate [extracellular]. Major Facilitator(MFS) TCDB:2.A.1.13.1, encoded by SLC16A1.
- All-Trans-Retinoate [cytoplasm] <=> All-Trans-Retinoate [extracellular]. Retinoic acid transport, no gene assigned.
- Chloride [extracellular] + Ammonium [extracellular] <=> Chloride [cytoplasm] + Ammonium [cytoplasm]. K+-Cl- cotransporter (NH4+), encoded by SLC12A4 or SLC12A7 or SLC12A6.
- Chloride [extracellular] + Potassium [extracellular] <=> Chloride [cytoplasm] + Potassium [cytoplasm]. K+-Cl- cotransport, encoded by SLC12A7 or SLC12A5 or SLC12A6 or SLC12A4.
- L-Cysteic Acid [extracellular] + Chloride [extracellular] + 2 Sodium [extracellular] <=> L-Cysteic Acid [cytoplasm] + Chloride [cytoplasm] + 2 Sodium [cytoplasm]. Transport of L-Cysteate, Taurine Transport System, no gene assigned.
- 2 Chloride [extracellular] + Sodium [extracellular] + Ammonium [extracellular] <=> 2 Chloride [cytoplasm] + Sodium [cytoplasm] + Ammonium [cytoplasm]. Na+-K+-Cl- cotransport (NH4+), encoded by SLC12A1 or SLC12A2.
- 2 Chloride [extracellular] + Potassium [extracellular] + Sodium [extracellular] <=> 2 Chloride [cytoplasm] + Potassium [cytoplasm] + Sodium [cytoplasm]. Na+-K+-Cl- cotransport, encoded by SLC12A1 or SLC12A2.
- H+ [cytoplasm] + Potassium [extracellular] <=> H+ [extracellular] + Potassium [cytoplasm]. KHte, no gene assigned.
- N-Benzoylglycinate [cytoplasm] <=> N-Benzoylglycinate [extracellular]. Transport of Hippurate (Benzoylglycine), Extracellular, no gene assigned.
- ATP [cytoplasm] + Bis(Beta-Glucosyluronate)Bilirubin [cytoplasm] + H2O [cytoplasm] => ADP [cytoplasm] + Bis(Beta-Glucosyluronate)Bilirubin [extracellular] + H+ [cytoplasm] + Orthophosphate [cytoplasm]. Bilirubin beta-diglucuronide transport MDR, encoded by ABCC1 or ABCC2 or ABCC3.
- ATP [cytoplasm] + Mono(Glucosyluronic Acid)Bilirubin [cytoplasm] + H2O [cytoplasm] => ADP [cytoplasm] + Mono(Glucosyluronic Acid)Bilirubin [extracellular] + H+ [cytoplasm] + Orthophosphate [cytoplasm]. Bilirubin monoglucuronide transport MDR, encoded by ABCC1.